Central Metabolism in an organism or community that the file does not name
Subsystem of 1234_or_mb1_mdr_rdr_dp_mb2_lib_bz_fix (JorgeAEP/JorgeEspejel_MasterThesis), a genome-scale metabolic model of an organism or community that the file does not name. It holds 5 reactions and 7 genes.
The model file names no subsystems; reactions are grouped by the subsystem or pathway that their identifiers have in BiGG, VMH, KEGG or MetaCyc, so a group may be only a fragment of its pathway.

- 3-Hydroxypropanal + H+ + NADH <-> 1,3-Propanediol + NAD+ in the cytosol. 1,3-propanediol dehydrogenase (EC 1.1.1.202), encoded by ECPGAH_03616. Rhea 23188, 23189; KEGG R03119; MetaNetX MNXR94691.
- Myo-Inositol + NAD+ -> 2-Inosose + H+ + NADH in the cytosol. Inositol 2-dehydrogenase (EC 1.1.1.18), encoded by ECPGAH_04562 or ECPGAH_05586 or ECPGAH_05823. Rhea 16949, 16950; KEGG R01183; MetaNetX MNXR100842.
- Acetoacetate + Succinyl-CoA <-> Acetoacetyl-CoA + Succinate in the cytosol. 3-oxoacid CoA-transferase (Succinyl-CoA: acetoacetate) (EC 2.8.3.5), encoded by ECPGAH_05685 or (ECPGAH_05685 and ECPGAH_05686). Rhea 25480, 25481; KEGG R00410; MetaNetX MNXR102148.
- ATP + Phosphate + Pyruvate -> AMP + H+ + Phosphoenolpyruvate + Diphosphate in the cytosol. Pyruvate,phosphate dikinase. (EC 2.7.9.1), encoded by ECPGAH_00675. Rhea 10756, 10757; KEGG R00206; MetaNetX MNXR103107.
- Vinylacetyl-CoA <-> Crotonoyl-CoA in the cytosol. Vinylacetyl-CoA Delta-isomerase (EC 5.3.3.3), no gene assigned. Rhea 10572, 10573; KEGG R03031; MetaNetX MNXR105181.

Genes: ECPGAH_03616, ECPGAH_04562, ECPGAH_05586, ECPGAH_05823, ECPGAH_05685, ECPGAH_05686, ECPGAH_00675